One carbon pool by folate in Limosilactobacillus mucosae LM1
Subsystem of KBase model GCF_000248095.2, a genome-scale metabolic model of Limosilactobacillus mucosae LM1. It holds 7 reactions and 4 genes.
The model file names no subsystems; reactions are grouped by the subsystem or pathway that their identifiers have in BiGG, VMH, KEGG or MetaCyc, so a group may be only a fragment of its pathway.

1. 5,10-methylenetetrahydrofolate:NADP+ oxidoreductase (rxn00907_c0), EC 1.5.1.5
   NADP + 5-10-Methylenetetrahydrofolate <=> NADPH + 5-10-Methenyltetrahydrofolate  (cytosol)
   Genes: LBLM1_RS03490
   KEGG R01220

2. 5,10-Methenyltetrahydrofolate 5-hydrolase(decyclizing) (rxn01211_c0), EC 3.5.4.9
   H2O + 5-10-Methenyltetrahydrofolate <=> H+ + 10-Formyltetrahydrofolate  (cytosol)
   Genes: LBLM1_RS10270 or LBLM1_RS03490
   KEGG R01655

3. Formate:tetrahydrofolate ligase (ADP-forming) (rxn00690_c0), EC 6.3.4.3
   ATP + Formate + Tetrahydrofolate <=> ADP + Phosphate + 10-Formyltetrahydrofolate  (cytosol)
   Genes: LBLM1_RS10270
   KEGG R00943

4. 5-Formyltetrahydrofolate cyclo-ligase (ADP-forming) (rxn01653_c0), EC 6.3.3.2
   ATP + 5-Formyltetrahydrofolate => ADP + Phosphate + 5-10-Methenyltetrahydrofolate  (cytosol)
   Genes: LBLM1_RS03195
   KEGG R02301

5. 5,6,7,8-Tetrahydrofolate:NADP+ oxidoreductase (rxn00686_c0), EC 1.5.1.3
   NADP + Tetrahydrofolate <=> NADPH + H+ + Dihydrofolate  (cytosol)
   Genes: LBLM1_RS06600
   KEGG R00939

6. Dihydrofolate:NADP+ oxidoreductase (rxn01602_c0), EC 1.5.1.3
   NADP + Dihydrofolate <=> NADPH + H+ + Folate  (cytosol)
   Genes: LBLM1_RS06600
   KEGG R02236

7. 5-methyltetrahydrofolate:NADP+ oxidoreductase (rxn00910_c0), EC 1.5.1.20
   NADPH + H+ + 5-10-Methylenetetrahydrofolate => NADP + 5-Methyltetrahydrofolate  (cytosol)
   KEGG R01224